EMBL GEMs Acinetobacter junii 65: Pentose phosphate pathway
Organism: Acinetobacter junii 65
7 reactions and 5 genes.
The model file names no subsystems; reactions are grouped by the subsystem or pathway that their identifiers have in BiGG, VMH, KEGG or MetaCyc, so a group may be only a fragment of its pathway.

1. Glucose 6 phosphate isomerase (G6PI), EC 5.3.1.9
   D-Glucose 6-phosphate <-> Beta D glucose 6 phosphate  (cytosol)
   Genes: WP_075696865.1

2. Phosphogluconate dehydrogenase (GND), EC 1.1.1.44
   6-Phospho-D-gluconate + NADP+ -> CO2 + NADPH + D-Ribulose 5-phosphate  (cytosol)

3. Ribulose 5-phosphate 3-epimerase (RPE), EC 5.1.3.1
   D-Ribulose 5-phosphate <-> D-Xylulose 5-phosphate  (cytosol)
   Genes: WP_004914382.1

4. Transketolase (TKT1), EC 2.2.1.1
   Alpha-D-Ribose 5-phosphate + D-Xylulose 5-phosphate <-> Glyceraldehyde 3-phosphate + Sedoheptulose 7-phosphate  (cytosol)
   Genes: WP_039046959.1

5. Transaldolase (TALA), EC 2.2.1.2
   Glyceraldehyde 3-phosphate + Sedoheptulose 7-phosphate <-> D-Erythrose 4-phosphate + D-Fructose 6-phosphate  (cytosol)
   Genes: WP_004962779.1

6. Transketolase (TKT2), EC 2.2.1.1
   D-Erythrose 4-phosphate + D-Xylulose 5-phosphate <-> D-Fructose 6-phosphate + Glyceraldehyde 3-phosphate  (cytosol)
   Genes: WP_039046959.1

7. Ribose-5-phosphate isomerase (RPI), EC 5.3.1.6
   Alpha-D-Ribose 5-phosphate <-> D-Ribulose 5-phosphate  (cytosol)
   Genes: WP_075696534.1